Chlorocyclohexane and chlorobenzene degradation in Haemophilus parainfluenzae ATCC 33392
Subsystem of 888828.3 (emmamglass/ProbioticsAndWomensHealth), a genome-scale metabolic model of Haemophilus parainfluenzae ATCC 33392. It holds 4 reactions and 1 gene.
The model file names no subsystems; reactions are grouped by the subsystem or pathway that their identifiers have in BiGG, VMH, KEGG or MetaCyc, so a group may be only a fragment of its pathway.
The model names genes by KEGG entries, such as dia:Dtpsy_1592. These are probably homologs, not this organism's own genes.

- 1,3,4,6-Tetrachloro-1,4-cyclohexadiene + H2O <-> H+ + Cl- + 2,4,5-Trichloro-2,5-cyclohexadiene-1-ol in the cytosol. 1,3,4,6-Tetrachloro-1,4-cyclohexadiene chlorohydrolase (EC 3.8.1.5), encoded by dia:Dtpsy_1592.
- 2,4,5-Trichloro-2,5-cyclohexadiene-1-ol + H2O <-> 2,5-Dichloro-2,5-cyclohexadiene-1,4-diol + H+ + Cl- in the cytosol. LINB2-RXN (EC 3.8.1.5), encoded by dia:Dtpsy_1592.
- beta-BHC + H2O <-> beta-2,3,4,5,6-Pentachlorocyclohexanol + H+ + Cl- in the cytosol. beta-hexachlorocyclohexane halidohydrolase (EC 3.8.1.5), encoded by dia:Dtpsy_1592.
- H2O + beta-2,3,4,5,6-Pentachlorocyclohexanol <-> beta-2,3,5,6-Tetrachloro-1,4-cyclohexanediol + H+ + Cl- in the cytosol. beta-2,3,4,5,6-Pentachlorocyclohexanol halidohydrolase (EC 3.8.1.5), encoded by dia:Dtpsy_1592.